The Consensus Genome-Scale Metabolic Model of Yeast (hongzhonglu/digital_cell_course): Pentose phosphate pathway
Organism: Saccharomyces cerevisiae S288C
14 reactions and 20 genes.

1. phosphoglucomutase (r_0888), EC 5.4.2.2
   D-glucose 6-phosphate <-> D-glucose 1-phosphate  (cytoplasm)
   Genes: PGM2 [YMR105C] or PGM1 [YKL127W]
   Evidence: PMID 18042468, 8119301

2. phosphopentomutase (r_0907), EC 5.4.2.2, 5.4.2.7
   alpha-D-ribose 1-phosphate(2-) <-> ribose-5-phosphate  (cytoplasm)
   Genes: PGM1 [YKL127W] or PGM2 [YMR105C] or PRM15 [YMR278W]

3. phosphoribosylpyrophosphate synthetase (r_0916), EC 2.7.6.1
   ATP + ribose-5-phosphate -> AMP + H+ + PRPP  (cytoplasm)
   Genes: (PRS1 [YKL181W] and PRS2 [YER099C]) or (PRS1 [YKL181W] and PRS3 [YHL011C]) or (PRS1 [YKL181W] and PRS4 [YBL068W]) or (PRS2 [YER099C] and PRS5 [YOL061W]) or (PRS4 [YBL068W] and PRS5 [YOL061W])
   Evidence: PMID 10212224

4. ribose-5-phosphate isomerase (r_0982), EC 5.3.1.6
   D-ribulose 5-phosphate <-> ribose-5-phosphate  (cytoplasm)
   Genes: RKI1 [YOR095C]
   Evidence: PMID 9763699

5. transketolase 1 (r_1049), EC 2.2.1.1
   D-xylulose 5-phosphate + ribose-5-phosphate <-> glyceraldehyde 3-phosphate + sedoheptulose 7-phosphate  (cytoplasm)
   Genes: TKL2 [YBR117C] or TKL1 [YPR074C]
   Evidence: PMID 8268320

6. transaldolase (r_1048), EC 2.2.1.2
   glyceraldehyde 3-phosphate + sedoheptulose 7-phosphate <-> D-erythrose 4-phosphate + D-fructose 6-phosphate  (cytoplasm)
   Genes: NQM1 [YGR043C] or TAL1 [YLR354C]
   Evidence: PMID 8300619

7. transketolase 2 (r_1050), EC 2.2.1.1
   D-erythrose 4-phosphate + D-xylulose 5-phosphate <-> D-fructose 6-phosphate + glyceraldehyde 3-phosphate  (cytoplasm)
   Genes: TKL2 [YBR117C] or TKL1 [YPR074C]

8. D-Gluconate:NADP+ 5-oxidoreductase (r_4384), EC 1.1.1.-, 1.1.1.69
   H+ + NADPH + 5-dehydro-D-gluconate -> NADP(+) + D-gluconate  (cytoplasm)
   Note: added after the Biolog update (PR #149); rhea:23936;5-dehydro-D-gluconate_C Source

9. glucose 6-phosphate dehydrogenase (r_0466), EC 1.1.1.49
   D-glucose 6-phosphate + NADP(+) -> 6-O-phosphono-D-glucono-1,5-lactone + H+ + NADPH  (cytoplasm)
   Genes: ZWF1 [YNL241C]
   Evidence: PMID 2269430

10. 6-phosphogluconolactonase (r_0091), EC 3.1.1.31
   6-O-phosphono-D-glucono-1,5-lactone + H2O -> 6-phospho-D-gluconate + H+  (cytoplasm)
   Genes: SOL4 [YGR248W] or SOL3 [YHR163W]
   Evidence: PMID 14454532

11. phosphogluconate dehydrogenase (r_0889), EC 1.1.1.44
   6-phospho-D-gluconate + NADP(+) -> CO2 + D-ribulose 5-phosphate + NADPH  (cytoplasm)
   Genes: GND2 [YGR256W] or GND1 [YHR183W]
   Evidence: PMID 24626

12. ribulose 5-phosphate 3-epimerase (r_0984), EC 5.1.3.1
   D-ribulose 5-phosphate <-> D-xylulose 5-phosphate  (cytoplasm)
   Genes: RPE1 [YJL121C]
   Evidence: PMID 9032985

13. ATP:D-Gluconate 6-phosphotransferase (r_4232), EC 2.7.1.12
   ATP + D-gluconate <-> 6-phospho-D-gluconate + ADP + H+  (cytoplasm)
   Genes: YDR248C
   Note: added after new annotation (PR #142)

14. 6-phosphogluconate phosphatase (r_4567), EC 3.1.3.-, 3.1.3.2, 3.1.3.29
   6-phospho-D-gluconate + H2O -> phosphate + D-gluconate  (cytoplasm)
   Note: metabolites observed in metabolomics data (PR #156) | model.S(610,3928) curated (PR #222)